Methionine Metabolism in Noviherbaspirillum massiliense JC206
Subsystem of EMBL GEMs Noviherbaspirillum massiliense JC206, a genome-scale metabolic model of Noviherbaspirillum massiliense JC206. It holds 15 reactions and 17 genes.
The model file names no subsystems; reactions are grouped by the subsystem or pathway that their identifiers have in BiGG, VMH, KEGG or MetaCyc, so a group may be only a fragment of its pathway.

1. Adenosylhomocysteinase (AHCi), EC 3.3.1.1
   S-Adenosyl-L-homocysteine + H2O <=> Adenosine + L-Homocysteine  (cytosol)
   Genes: WP_019142096.1

2. Methionine synthase (METS), EC 2.1.1.13
   5-Methyltetrahydrofolate + L-Homocysteine => H+ + L-Methionine + 5,6,7,8-Tetrahydrofolate  (cytosol)
   Genes: WP_019142223.1

3. Methionine adenosyltransferase (METAT), EC 2.5.1.6
   ATP + H2O + L-Methionine => S-Adenosyl-L-methionine + Phosphate + Diphosphate  (cytosol)
   Genes: WP_019142098.1

4. Methionine oxidation (spontaneous) (METOX1s)
   Hydrogen peroxide + L-Methionine => H2O + L-Methionine Sulfoxide  (cytosol)
   Genes: none (spontaneous)

5. L-methionine-S-oxide reductase (METSOXR1), EC 1.8.4.14
   L-Methionine Sulfoxide + Reduced thioredoxin => H2O + L-Methionine + Oxidized thioredoxin  (cytosol)
   Genes: WP_019141770.1 or WP_019143270.1 or (WP_019141685.1 and WP_019141770.1) or (WP_019141755.1 and WP_019141770.1) or (WP_019141770.1 and WP_019142935.1)

6. Methionine oxidation 2 (spontaneous) (METOX2s)
   Hydrogen peroxide + L-Methionine => H2O + L-methionine-R-sulfoxide  (cytosol)
   Genes: none (spontaneous)

7. L-methionine-R-sulfoxide reductase (METSOXR2), EC 1.8.4.14
   L-methionine-R-sulfoxide + Reduced thioredoxin => H2O + L-Methionine + Oxidized thioredoxin  (cytosol)
   Genes: WP_019140930.1 or WP_019141770.1 or (WP_019140930.1 and WP_019141685.1) or (WP_019140930.1 and WP_019141755.1) or (WP_019140930.1 and WP_019142935.1)

8. METS (METS_1), EC 2.1.1.13
   5-Methyltetrahydrofolate + L-Homocysteine => L-Methionine + 5,6,7,8-Tetrahydrofolate  (cytosol)
   Genes: WP_019142223.1

9. S-adenosylhomocysteine nucleosidase (AHCYSNS), EC 3.2.2.9
   S-Adenosyl-L-homocysteine + H2O => Adenine + S-Ribosyl-L-homocysteine  (cytosol)
   Genes: WP_019139962.1

10. Homoserine O trans acetylase (HSERTA), EC 2.3.1.31
   Acetyl-CoA + L-Homoserine <=> Coenzyme A + O Acetyl L homoserine  (cytosol)
   Genes: WP_019141415.1 or WP_081583635.1 or (WP_019142187.1 and WP_026076038.1)

11. O acetylhomoserine  thiol  lyase (AHSERL2), EC 2.5.1.49
   Hydrogen sulfide + O Acetyl L homoserine => Acetate + H+ + L-Homocysteine  (cytosol)
   Genes: WP_019141395.1 or WP_019141415.1 or WP_019142549.1

12. Homoserine O-succinyltransferase (HSST), EC 2.3.1.46
   L-Homoserine + Succinyl-CoA => Coenzyme A + O-Succinyl-L-homoserine  (cytosol)

13. O-succinylhomoserine lyase (L-cysteine) (SHSL1), EC 2.5.1.48
   L-Cysteine + O-Succinyl-L-homoserine => L-Cystathionine + H+ + Succinate  (cytosol)
   Genes: WP_019141415.1

14. Cystathionine b-lyase (CYSTL), EC 4.4.1.8
   L-Cystathionine + H2O => L-Homocysteine + Ammonium + Pyruvate  (cytosol)
   Genes: WP_019141415.1 or WP_020693834.1

15. O-succinylhomoserine lyase (H2S) (SHSL2r), EC 2.5.1.48
   Hydrogen sulfide + O-Succinyl-L-homoserine => H+ + L-Homocysteine + Succinate  (cytosol)
   Genes: WP_019141415.1

Genes: WP_019142096.1, WP_019139962.1, WP_019141395.1, WP_019141415.1, WP_019142549.1, WP_020693834.1, WP_081583635.1, WP_019142187.1, WP_026076038.1, WP_019142098.1, WP_019142223.1, WP_019141770.1, WP_019143270.1, WP_019141685.1, WP_019141755.1, WP_019142935.1, WP_019140930.1